One subsystem of Bifidobacterium_bifidum (ChildrenGutMicrobialGEMs), a genome-scale metabolic model of Bifidobacterium bifidum: 3 reactions.

1. L-Leucine:2-oxoglutarate aminotransferase, EC 2.6.1.42
   2-Oxoglutarate + L-Leucine <=> L-Glutamate + 4MOP  (cyrosol)

2. L-Isoleucine:2-oxoglutarate aminotransferase, EC 2.6.1.42
   2-Oxoglutarate + L-Isoleucine <=> L-Glutamate + 3MOP  (cyrosol)

3. L-Valine:2-oxoglutarate aminotransferase, EC 2.6.1.42
   2-Oxoglutarate + L-Valine <=> L-Glutamate + 3-Methyl-2-oxobutanoate  (cyrosol)

Subsystem: Valine, leucine and isoleucine degradation